A KEGG organism pathway
Organism: Enterobacter sp. Crenshaw (Prokaryotes > Bacteria > Enterobacteria > Enterobacter)
Genes are placed on KEGG's reference pathway by orthology. The organism may not use every step.
Only part of this genome's gene assignments is listed here.

Genes
* gspC (NWV12_06865): general secretion pathway protein C [K02452]
* gspD (NWV12_06870): general secretion pathway protein D [K02453]
* gspE (NWV12_06875): general secretion pathway protein E [K02454; EC 7.4.2.8]
* gspF (NWV12_06880): general secretion pathway protein F [K02455]
* gspG (NWV12_06885): general secretion pathway protein G [K02456]
* gspH (NWV12_06890): general secretion pathway protein H [K02457]
* gspI (NWV12_06895): general secretion pathway protein I [K02458]
* gspJ (NWV12_06900): general secretion pathway protein J [K02459]
* gspK (NWV12_06905): general secretion pathway protein K [K02460]
* gspL (NWV12_06910): general secretion pathway protein L [K02461]
* secB (NWV12_00620): preprotein translocase subunit SecB [K03071]
* secE (NWV12_00960): preprotein translocase subunit SecE [K03073]
* secF (NWV12_04570): preprotein translocase subunit SecF [K03074]
* secG (NWV12_19430): preprotein translocase subunit SecG [K03075]
* secY (NWV12_20045): preprotein translocase subunit SecY [K03076]
* ffh (NWV12_16800): signal recognition particle subunit SRP54 [K03106; EC 3.6.5.4]
* ftsY (NWV12_01270): fused signal recognition particle receptor [K03110]
* tatA (NWV12_21010): sec-independent protein translocase protein TatA [K03116]
* tatB (NWV12_21005): sec-independent protein translocase protein TatB [K03117]
* tatC (NWV12_21000): sec-independent protein translocase protein TatC [K03118]
* yajC (NWV12_04560): preprotein translocase subunit YajC [K03210]
* yidC (NWV12_22055): YidC/Oxa1 family membrane protein insertase [K03217]
* tatE (NWV12_05735): sec-independent protein translocase protein TatE [K03425]
* tssJ (NWV12_13065): type VI secretion system protein VasD [K11906]
* tssJ (NWV12_15700): type VI secretion system protein VasD [K11906]
* tssH (NWV12_12970): type VI secretion system protein VasG [K11907]
* tssH (NWV12_15765): type VI secretion system protein VasG [K11907]
* NWV12_02580: serine/threonine-protein kinase PpkA [K11912; EC 2.7.11.1]
* tolC (NWV12_18745): outer membrane protein [K12340]
* secM (NWV12_03450): secretion monitor [K13301]

The pathway described above: Bacterial secretion system - Enterobacter sp. Crenshaw
KEGG pathway entc03070
Class: Environmental Information Processing > Membrane transport
